Nicotinate and nicotinamide metabolism in Staphylococcus aureus (strain JH1)
Subsystem of Path2Models BMID000000140843, a genome-scale metabolic model of Staphylococcus aureus (strain JH1). It holds 10 reactions and 8 genes.
The model assigns no subsystems; reactions are grouped by the KEGG pathway of their KEGG reaction, so a group may be only a fragment of its pathway. Arrows are two-way because the pipeline did not curate directions.

1. Nicotinate D-ribonucleoside:orthophosphate ribosyltransferase (MNXR3856_i), EC 2.4.2.1
   H(+) + nicotinate + alpha-D-ribose 1-phosphate(2-) <-> beta-D-ribosylnicotinate + phosphate  (intracellular)
   Genes: SaurJH1_0127 or SaurJH1_2212
   KEGG R02295

2. Nicotinate D-ribonucleotide:diphosphate phosphoribosyltransferase (MNXR55749_i), EC 2.4.2.11
   H(+) + nicotinate + 5-phosphoribosyl diphosphate <-> diphosphate(3-) + nicotinate beta-D-ribonucleotide  (intracellular)
   Genes: SaurJH1_2003
   KEGG R01724

3. ATP:nicotinamide-nucleotide adenylyltransferase (MNXR3836_i), EC 2.7.7.1, 2.7.7.18
   H(+) + nicotinate beta-D-ribonucleotide + ATP <-> diphosphate(3-) + deamido-NAD(2-)  (intracellular)
   Genes: SaurJH1_1686
   KEGG R03005

4. deamido-NAD+:ammonia ligase (AMP-forming) (MNXR3769_i), EC 6.3.1.5, 6.3.5.1
   H(+) + diphosphate(3-) + AMP + NAD(+) <-> NH4(+) + ATP + deamido-NAD(2-)  (intracellular)
   Genes: SaurJH1_2002
   KEGG R00189

5. Deamido-NAD+:L-glutamine amido-ligase (AMP-forming) (MNXR33034_i), EC 6.3.1.5, 6.3.5.1
   H2O + ATP + deamido-NAD(2-) + L-glutamine zwitterion <-> H(+) + diphosphate(3-) + AMP + NAD(+) + L-glutamate  (intracellular)
   Genes: SaurJH1_2002
   KEGG R00257

6. ATP:nicotinamide-nucleotide adenylyltransferase (MNXR3827_i), EC 2.7.7.1, 2.7.7.18
   H(+) + ATP + beta-nicotinamide D-ribonucleotide <-> diphosphate(3-) + NAD(+)  (intracellular)
   Genes: SaurJH1_1686
   KEGG R00137

7. ATP:NAD+ 2'-phosphotransferase (MNXR3759_i), EC 2.7.1.23
   H(+) + NADP(+) + ADP <-> ATP + NAD(+)  (intracellular)
   Genes: SaurJH1_1024
   KEGG R00104

8. NADPH:NAD+ oxidoreductase (MNXR3771_i), EC 1.6.1.1, 1.6.1.2
   NADPH + NAD(+) <-> NADH(2-) + NADP(+)  (intracellular)
   Genes: SaurJH1_1024
   KEGG R00112

9. N-ribosylnicotinamide ribohydrolase (MNXR56074_i), EC 3.2.2.1, 3.2.2.3
   H(+) + nicotinamide + beta-D-ribose <-> beta-nicotinamide D-riboside + H2O  (intracellular)
   Genes: SaurJH1_0234 or SaurJH1_2350
   KEGG R01273

10. N-Ribosylnicotinamide:orthophosphate ribosyltransferase (MNXR4360_i), EC 2.4.2.1
   H(+) + nicotinamide + alpha-D-ribose 1-phosphate(2-) <-> beta-nicotinamide D-riboside + phosphate  (intracellular)
   Genes: SaurJH1_0127 or SaurJH1_2212
   KEGG R02294